Methionine and cysteine metabolism in Bacillus cereus F65185
Subsystem of AGORA2 Bacillus cereus F65185, a genome-scale metabolic model of Bacillus cereus F65185, version 2.01. It holds 40 reactions and 83 genes.

1. 2-Hydroxy-3-keto-5-methylthiopentenyl-1-phosphate isomerase, EC 5.3.2.5
   2-Hydroxy-3-keto-5-methylthiopentenyl-1-phosphate => 2,3-diketo-5-methylthio-1-phosphopentane  (cytosol)
   Genes: WP_000014192.1 or BCERE0025_RS19480

2. Acireductone Synthase (Homo Sapiens)
   2,3-diketo-5-methylthio-1-phosphopentane + H2O => 1,2-Dihydroxy-5-(Methylthio)Pent-1-En-3-One + H+ + phosphate  (cytosol)
   Genes: WP_000027467.1 or BCERE0025_RS19475

3. Acireductone Dixoygenase 1 (Homo Sapiens)
   1,2-Dihydroxy-5-(Methylthio)Pent-1-En-3-One + O2 => 2-keto-4-methylthiobutyrate + Formate + H+  (cytosol)
   Genes: BCERE0025_RS19465

4. 2-keto-4-methylthiobutyrate transamination, EC 2.6.1.5, 2.6.1.57
   2-keto-4-methylthiobutyrate + L-glutamate => 2-Oxoglutarate + L-methionine  (cytosol)
   Genes: BCERE0025_RS19485

5. Methionine Adenosyltransferase, EC 2.5.1.6
   ATP + H2O + L-methionine => S-Adenosyl-L-methionine + phosphate + Diphosphate  (cytosol)
   Genes: BCERE0025_RS22660

6. Methyltransferase, EC 2.1.1.-
   5 Methyltetrahydropteroyltri L glutamate + S-Adenosyl-L-homocysteine + H+ <=> S-Adenosyl-L-methionine + Tetrahydropteroyltri L glutamate  (cytosol)
   Genes: BCERE0025_RS18900

7. S-Adenosyl-L-methionine DNA cytosine-5--methyltransferase
   S-Adenosyl-L-methionine + DNA cytosine => S-Adenosyl-L-homocysteine + DNA 5-methylcytosine + H+  (cytosol)
   Genes: BCERE0025_RS20625

8. Adenosylhomocysteinase, EC 3.3.1.1
   S-Adenosyl-L-homocysteine + H2O <=> Adenosine + L-homocysteine  (cytosol)
   Genes: WP_000844914.1 or WP_001007253.1 or WP_000816768.1 or BCERE0025_RS07650 or BCERE0025_RS13345 or WP_000795748.1 or BCERE0025_RS20120 or WP_000204283.1 or WP_000798712.1 or WP_000806320.1 or BCERE0025_RS13340 or BCERE0025_RS01540 or WP_000709536.1

9. O-Acetyl-L-homoserine acetate-lyase, EC 2.5.1.49
   O-Acetyl-L-homoserine + Reduced thioredoxin + thiosulfate(2-) <=> Acetate + H+ + L-homocysteine + Sulfite + Oxidized thioredoxin  (cytosol)
   Genes: BCERE0025_RS20130 or BCERE0025_RS25880

10. cysteine synthase (Thiosulfate), EC 2.5.1.47
   O-Acetyl-L-serine + Reduced thioredoxin + thiosulfate(2-) <=> Acetate + L-cysteine + H+ + Sulfite + Oxidized thioredoxin  (cytosol)
   Genes: BCERE0025_RS00305 or WP_001103880.1 or BCERE0025_RS08540

11. Cysteine Desulfhydrase, EC 4.4.1.1
   L-cysteine + H2O => Hydrogen sulfide + Ammonium + Pyruvate  (cytosol)
   Genes: BCERE0025_RS20640 or (WP_001175819.1 or WP_000122292.1 or BCERE0025_RS20125 or BCERE0025_RS23405 or WP_001201908.1)

12. O-acetylhomoserine (thiol)-lyase, EC 2.5.1.49
   O-Acetyl-L-homoserine + Hydrogen sulfide => Acetate + H+ + L-homocysteine  (cytosol)
   Genes: 526989.3.1688.peg

13. Cystathionine Beta-Synthase, EC 4.2.1.22
   L-homocysteine + L-serine => L-cystathionine + H2O  (cytosol)
   Genes: 526989.3.2731_5.peg or 526989.3.4071_5.peg or 526989.3.437_8.peg

14. Cystathionine G-Lyase, EC 4.4.1.1
   L-cystathionine + H2O => 2-Oxobutanoate + L-cysteine + Ammonium  (cytosol)
   Genes: BCERE0025_RS20640

15. O-Acetyl-L-homoserine succinate-lyase (adding cysteine), EC 2.5.1.48
   O-Acetyl-L-homoserine + L-cysteine => Acetate + L-cystathionine + H+  (cytosol)
   Genes: 526989.3.339.peg

16. cystathionine b-lyase, EC 4.4.1.8
   L-cystathionine + H2O => L-homocysteine + Ammonium + Pyruvate  (cytosol)
   Genes: 526989.3.338_18.peg

17. homocysteine S-methyltransferase, EC 2.1.1.10
   S-Adenosyl-L-methionine + L-homocysteine => S-Adenosyl-L-homocysteine + H+ + L-methionine  (cytosol)
   Genes: 526989.3.1789.peg

18. S-adenosylhomocysteine nucleosidase reversible, EC 3.2.2.9
   S-Adenosyl-L-homocysteine + H2O <=> Adenine + S-Ribosyl-L-homocysteine  (cytosol)
   Genes: (BCERE0025_RS11610 or BCERE0025_RS20630 or WP_000859280.1 or BCERE0025_RS13055 or BCERE0025_RS13050 or WP_001987381.1) and (BCERE0025_RS11610 or BCERE0025_RS20630 or BCERE0025_RS13055 or BCERE0025_RS13050)

19. S-ribosylhomocysteine cleavage enzyme, EC 4.4.1.21
   S-Ribosyl-L-homocysteine => 4,5-dihydroxy-2,3-pentanedione + L-homocysteine  (cytosol)
   Genes: WP_001141371.1 or BCERE0025_RS22815

20. Homocysteine Methyltransferase, EC 2.1.1.10
   L-homocysteine + S-Methyl-L-methionine => H+ + 2 L-methionine  (cytosol)
   Genes: WP_000066233.1 or BCERE0025_RS26395

21. methionine g lyase, EC 4.4.1.11
   H2O + L-methionine => 2-Oxobutanoate + Methanethiol + Ammonium  (cytosol)
   Genes: WP_001046619.1

22. L-methionine methanethiol-lyase
   L-methionine <=> 2-Aminobut-2-enoate + Methanethiol  (cytosol)
   Genes: WP_001046619.1

23. L-methionine-S-oxide reductase, reversible, EC 1.8.4.13, 1.8.4.14
   L-Methionine Sulfoxide + Reduced thioredoxin <=> H2O + L-methionine + Oxidized thioredoxin  (cytosol)
   Genes: BCERE0025_RS25735 or BCERE0025_RS08590

24. Methionine Synthase, EC 2.1.1.13
   5-Methyltetrahydrofolate + L-homocysteine => H+ + L-methionine + 5,6,7,8-Tetrahydrofolate  (cytosol)
   Genes: 526989.3.341.peg

25. 5 methyltetrahydropteroyltriglutamate homocysteine S methyltransferase, EC 2.1.1.14
   5 Methyltetrahydropteroyltri L glutamate + L-homocysteine => L-methionine + Tetrahydropteroyltri L glutamate  (cytosol)
   Genes: 526989.3.95_18.peg

26. S-adenosyl-L-methionine:(S)-corytuberine N-methyltransferase
   S-Adenosyl-L-methionine + (S)-Corytuberine <=> S-Adenosyl-L-homocysteine + Magnoflorine  (cytosol)
   Genes: WP_000444386.1 or BCERE0025_RS05595

27. 3-sulfolactate bisulfite-lyase
   3-Sulfolactate <=> H+ + Pyruvate + Sulfite  (cytosol)
   Genes: BCERE0025_RS26955 or WP_000610162.1 or WP_000581467.1 or WP_044129442.1 or BCERE0025_RS03870 or BCERE0025_RS23685

28. 3-Mercaptopyruvate:Cyanide Sulfurtransferase, EC 2.8.1.2
   3-mercaptopyruvate + Sulfite => Pyruvate + thiosulfate(2-)  (cytosol)
   Genes: BCERE0025_RS19070 or WP_000815856.1

29. O-succinylhomoserine lyase reversible, EC 4.2.99.9
   L-cysteine + O-Succinyl-L-homoserine <=> L-cystathionine + H+ + Succinate  (cytosol)
   Genes: BCERE0025_RS20130 or WP_000103888.1

30. cysteine synthase, EC 2.5.1.47
   O-Acetyl-L-serine + Hydrogen sulfide => Acetate + L-cysteine + H+  (cytosol)
   Genes: 526989.3.2731_5.peg or 526989.3.4071_5.peg or 526989.3.437_8.peg

31. O-succinylhomoserine lyase (H2S), irreversible, EC 4.2.99.9
   Hydrogen sulfide + O-Succinyl-L-homoserine => H+ + L-homocysteine + Succinate  (cytosol)
   Genes: BCERE0025_RS25880

32. S-adenosyl-L-methionine:S-adenosyl-L-methionine 3-amino-3-carboxypropyltransferase
   3 S-Adenosyl-L-methionine <=> 3 5-Methylthioadenosine + 4 H+ + Nicotianamine  (cytosol)
   Genes: WP_001103880.1 or BCERE0025_RS00305 or BCERE0025_RS08540

33. homoserine O-trans-acetylase, EC 2.3.1.31
   Acetyl-CoA + L-homoserine <=> O-Acetyl-L-homoserine + CoA  (cytosol)
   Genes: 526989.3.854.peg

34. homoserine O-succinyltransferase, EC 2.3.1.46
   L-homoserine + Succinyl-CoA => CoA + O-Succinyl-L-homoserine  (cytosol)
   Genes: 526989.3.1689.peg

35. O-succinylhomoserine lyase (elimination)
   H2O + O-Succinyl-L-homoserine => 2-Oxobutanoate + H+ + Ammonium + Succinate  (cytosol)
   Genes: BCERE0025_RS20130 or WP_000103888.1

36. 3-Mercaptolactate:NAD+ Oxidoreductase, EC 1.1.1.27
   3-Mercaptolactate + NAD+ <=> H+ + 3-mercaptopyruvate + NADH  (cytosol)
   Genes: BCERE0025_RS08920 or WP_000820651.1 or WP_000715321.1 or BCERE0025_RS23200 or BCERE0025_RS24650 or WP_000715340.1

37. 3-Mercaptopyruvate Sulfurtransferase, EC 2.8.1.2
   hydrogen cyanide + 3-mercaptopyruvate => H+ + Pyruvate + thiocyanate  (cytosol)
   Genes: WP_000815856.1 or BCERE0025_RS19070

38. RE3009C
   Phosphoadenosine phosphosulfate + Reduced thioredoxin => 2 H+ + adenosine 3,5-bismonophosphate(4-) + Sulfite + Oxidized thioredoxin  (cytosol)
   Genes: BCERE0025_RS06795 and BCERE0025_RS06795

39. Serine acetyltransferase (EC 2.3.1.30)
   Acetyl-CoA + L-serine => O-Acetyl-L-serine + CoA  (cytosol)
   Genes: 526989.3.4035_1.peg or 526989.3.50_3.peg

40. L-Serine Ammonia-Lyase Ec:4.3.1.17
   L-serine => Ammonium + Pyruvate  (cytosol)
   Genes: (BCERE0025_RS14800 or BCERE0025_RS14815 or BCERE0025_RS18955 or BCERE0025_RS27090) and (BCERE0025_RS14805 or BCERE0025_RS18960)

Genes: BCERE0025_RS18900, WP_000844914.1, WP_001007253.1, WP_000816768.1, BCERE0025_RS07650, BCERE0025_RS13345, WP_000795748.1, BCERE0025_RS20120, WP_000204283.1, WP_000798712.1, WP_000806320.1, BCERE0025_RS13340, BCERE0025_RS01540, WP_000709536.1, BCERE0025_RS11610, BCERE0025_RS20630, WP_000859280.1, BCERE0025_RS13055, BCERE0025_RS13050, WP_001987381.1, 526989.3.1688.peg, BCERE0025_RS20130, BCERE0025_RS25880, BCERE0025_RS20625, WP_000444386.1, BCERE0025_RS05595, WP_001103880.1, BCERE0025_RS00305, BCERE0025_RS08540, BCERE0025_RS20640, WP_001175819.1, WP_000122292.1, BCERE0025_RS20125, BCERE0025_RS23405, WP_001201908.1, 526989.3.2731_5.peg, 526989.3.4071_5.peg, 526989.3.437_8.peg, 526989.3.338_18.peg, BCERE0025_RS19465, WP_000027467.1, BCERE0025_RS19475, 526989.3.1789.peg, WP_000066233.1, BCERE0025_RS26395, WP_000014192.1, BCERE0025_RS19480, BCERE0025_RS19070, WP_000815856.1, 526989.3.854.peg, 526989.3.1689.peg, BCERE0025_RS08920, WP_000820651.1, WP_000715321.1, BCERE0025_RS23200, BCERE0025_RS24650, WP_000715340.1, BCERE0025_RS22660, 526989.3.339.peg, WP_001046619.1, 526989.3.341.peg, BCERE0025_RS25735, BCERE0025_RS08590, 526989.3.95_18.peg, BCERE0025_RS06795, WP_001141371.1, BCERE0025_RS22815, 526989.3.4035_1.peg, 526989.3.50_3.peg, WP_000103888.1, BCERE0025_RS26955, WP_000610162.1, WP_000581467.1, WP_044129442.1, BCERE0025_RS03870, BCERE0025_RS23685, BCERE0025_RS19485, BCERE0025_RS14800, BCERE0025_RS14815, BCERE0025_RS18955, BCERE0025_RS27090, BCERE0025_RS14805, BCERE0025_RS18960